One subsystem of model_Lplantarum_diamond_auto (BioSystemsUM/merlinv4_paper), a genome-scale metabolic model of Lactiplantibacillus plantarum WCFS1: 20 reactions and 12 genes.

- 7,8-Dihydroneopterin ⇌ Glycolaldehyde + 6-(Hydroxymethyl)-7,8-dihydropterin in the inside. 7,8-Dihydroneopterin <=> Glycolaldehyde + 6-(Hydroxymethyl)-7,8-dihydropterin (EC 4.1.2.25), encoded by lp_3299.
- ATP + 6-(Hydroxymethyl)-7,8-dihydropterin ⇌ AMP + 6-Hydroxymethyl-7,8-dihydropterin diphosphate in the inside. ATP + 6-(Hydroxymethyl)-7,8-dihydropterin <=> AMP + 6-Hydroxymethyl-7,8-dihydropterin diphosphate (EC 2.7.6.3), encoded by lp_3298.
- 6-Hydroxymethyl-7,8-dihydropterin diphosphate + 4-Aminobenzoate ⇌ Diphosphate + Dihydropteroate in the inside. 6-Hydroxymethyl-7,8-dihydropterin diphosphate + 4-Aminobenzoate <=> Diphosphate + Dihydropteroate (EC 2.5.1.15), encoded by lp_3294.
- L-Glutamate + ATP + Dihydropteroate ⇌ ADP + Dihydrofolate + Orthophosphate in the inside. ATP + Dihydropteroate + L-Glutamate <=> ADP + Orthophosphate + Dihydrofolate (EC 6.3.2.17, 6.3.2.12), encoded by lp_3296 or lp_2321.
- NADP+ + Dihydrofolate ⇌ Folate + H+ + NADPH in the inside. Dihydrofolate + NADP+ <=> Folate + NADPH + H+ (EC 1.5.1.3), encoded by lp_2826 or lp_1869.
- NAD+ + Dihydrofolate ⇌ Folate + H+ + NADH in the inside. Dihydrofolate + NAD+ <=> Folate + NADH + H+ (EC 1.5.1.3), encoded by lp_1869 or lp_2826.
- 2 NAD+ + Tetrahydrofolate ⇌ Folate + 2 H+ + 2 NADH in the inside. Tetrahydrofolate + 2 NAD+ <=> Folate + 2 NADH + 2 H+ (EC 1.5.1.3), encoded by lp_1869 or lp_2826.
- 2 NADP+ + Tetrahydrofolate ⇌ Folate + 2 H+ + 2 NADPH in the inside. Tetrahydrofolate + 2 NADP+ <=> Folate + 2 NADPH + 2 H+ (EC 1.5.1.3), encoded by lp_1869 or lp_2826.
- NAD+ + Tetrahydrofolate ⇌ H+ + Dihydrofolate + NADH in the inside. Tetrahydrofolate + NAD+ <=> Dihydrofolate + NADH + H+ (EC 1.5.1.3), encoded by lp_1869 or lp_1870.
- NADP+ + Tetrahydrofolate ⇌ H+ + Dihydrofolate + NADPH in the inside. Tetrahydrofolate + NADP+ <=> Dihydrofolate + NADPH + H+ (EC 1.5.1.3), encoded by lp_1869 or lp_1870.
- 6-(Hydroxymethyl)-7,8-dihydropterin + 4-Aminobenzoate ⇌ H2O + Dihydropteroate in the inside. 6-(Hydroxymethyl)-7,8-dihydropterin + 4-Aminobenzoate <=> Dihydropteroate + H2O (EC 2.5.1.15), encoded by lp_3294.
- H2O + 7,8-Dihydroneopterin 3'-triphosphate ⇌ 2,5-Diamino-6-(5'-triphosphoryl-3',4'-trihydroxy-2'-oxopentyl)-amino-4-oxopyrimidine in the inside. 7,8-Dihydroneopterin 3'-triphosphate + H2O <=> 2,5-Diamino-6-(5'-triphosphoryl-3',4'-trihydroxy-2'-oxopentyl)-amino-4-oxopyrimidine (EC 3.5.4.16), encoded by lp_3297.
- 2,5-Diaminopyrimidine nucleoside triphosphate ⇌ 2,5-Diamino-6-(5'-triphosphoryl-3',4'-trihydroxy-2'-oxopentyl)-amino-4-oxopyrimidine in the inside. 2,5-Diaminopyrimidine nucleoside triphosphate <=> 2,5-Diamino-6-(5'-triphosphoryl-3',4'-trihydroxy-2'-oxopentyl)-amino-4-oxopyrimidine (EC 3.5.4.16), encoded by lp_3297.
- Tetrahydrobiopterin + NADP+ ⇌ H+ + NADPH + 7,8-Dihydrobiopterin in the inside. Tetrahydrobiopterin + NADP+ <=> 7,8-Dihydrobiopterin + NADPH + H+ (EC 1.5.1.33, 1.5.1.3), encoded by lp_2826 or lp_1869.
- L-Glutamate + ATP + Tetrahydrofolate ⇌ THF-L-glutamate + ADP + Orthophosphate in the inside. ATP + Tetrahydrofolate + L-Glutamate <=> ADP + Orthophosphate + THF-L-glutamate (EC 6.3.2.17), encoded by lp_2321 or lp_3296.
- H2O + 7,8-Dihydroneopterin 3'-triphosphate ⇌ 6-Carboxy-5,6,7,8-tetrahydropterin + Triphosphate + Acetaldehyde in the inside. 7,8-Dihydroneopterin 3'-triphosphate + H2O <=> 6-Carboxy-5,6,7,8-tetrahydropterin + Acetaldehyde + Triphosphate (EC 4.1.2.50), encoded by lp_0052.
- H2O + GTP ⇌ Formamidopyrimidine nucleoside triphosphate in the inside. GTP + H2O <=> Formamidopyrimidine nucleoside triphosphate (EC 3.5.4.16), encoded by lp_3297.
- H2O + Formamidopyrimidine nucleoside triphosphate ⇌ 2,5-Diaminopyrimidine nucleoside triphosphate + Formate in the inside. Formamidopyrimidine nucleoside triphosphate + H2O <=> 2,5-Diaminopyrimidine nucleoside triphosphate + Formate (EC 3.5.4.16), encoded by lp_3297.
- H2O + (8S)-3',8-Cyclo-7,8-dihydroguanosine 5'-triphosphate ⇌ Diphosphate + Precursor Z in the inside. (8S)-3',8-Cyclo-7,8-dihydroguanosine 5'-triphosphate + H2O <=> Precursor Z + Diphosphate (EC 4.6.1.17), encoded by lp_1492.
- Adenylated molybdopterin + Molybdate ⇌ Molybdoenzyme molybdenum cofactor + H2O + AMP in the inside. Adenylated molybdopterin + Molybdate <=> Molybdoenzyme molybdenum cofactor + AMP + H2O (EC 2.10.1.1), encoded by lp_1494.

Subsystem: Folate biosynthesis